model_with_databases_subs (diCenzo-Lab/011_2023_Soybean_FBA): Glycolysis / Gluconeogenesis rn00051 Fructose and mannose metabolism rn00562 Inositol phosphate metabolism rn00710 Carbon fixation in photosynthetic organisms rn01100 Metabolic pathways rn01110 Biosynthesis of secondary metabolites rn01120 Microbial metabolism in diverse environments rn01200 Carbon metabolism rn01230 Biosynthesis of amino acids MODULE M00001 Glycolysis (Embden-Meyerhof pathway), glucose => pyruvate M00002 Glycolysis, core module involving three-carbon compounds M00003 Gluconeogenesis, oxaloacetate => fructose-6P
Organism: an organism or community that the file does not name
6 reactions and 13 genes.

reaction | equation | compartment | EC | gene rule | PMID
Leave_MNXR146574_c: Leave R TRIOSEPISOMERIZATION-RXN c | Leave_GAP ⇌ Leave_DIHYDROXY-ACETONE-PHOSPHATE | cytosol | - | Leave_GN7V-41195 or Leave_GN7V-43566 or Leave_GN7V-43698 or Leave_GN7V-44268 or Leave_GN7V-44948 or Leave_GN7V-49009 | -
Leave_MNXR146574_p: Leave R TRIOSEPISOMERIZATION-RXN p | Leave_GAP ⇌ Leave_DIHYDROXY-ACETONE-PHOSPHATE | compartment p | - | Leave_GN7V-41195 or Leave_GN7V-43566 or Leave_GN7V-43698 or Leave_GN7V-44268 or Leave_GN7V-44948 or Leave_GN7V-49009 | -
Root_MNXR146574_c: Root R TRIOSEPISOMERIZATION-RXN c | Root_GAP ⇌ Root_DIHYDROXY-ACETONE-PHOSPHATE | cytosol | - | Root_GN7V-41195 or Root_GN7V-43566 or Root_GN7V-43698 or Root_GN7V-44268 or Root_GN7V-44948 or Root_GN7V-49009 | -
Root_MNXR146574_p: Root R TRIOSEPISOMERIZATION-RXN p | Root_GAP ⇌ Root_DIHYDROXY-ACETONE-PHOSPHATE | compartment p | - | Root_GN7V-41195 or Root_GN7V-43566 or Root_GN7V-43698 or Root_GN7V-44268 or Root_GN7V-44948 or Root_GN7V-49009 | -
Nodule_MNXR146574_c: Nodule R TRIOSEPISOMERIZATION-RXN c | Nodule_GAP ⇌ Nodule_DIHYDROXY-ACETONE-PHOSPHATE | cytosol | - | Nodule_GN7V-41195 | -
Nodule_MNXR146574_p: Nodule R TRIOSEPISOMERIZATION-RXN p | Nodule_GAP ⇌ Nodule_DIHYDROXY-ACETONE-PHOSPHATE | compartment p | - | Nodule_GN7V-41195 | -

Genes: Leave_GN7V-41195, Leave_GN7V-43566, Leave_GN7V-43698, Leave_GN7V-44268, Leave_GN7V-44948, Leave_GN7V-49009, Root_GN7V-41195, Root_GN7V-43566, Root_GN7V-43698, Root_GN7V-44268, Root_GN7V-44948, Root_GN7V-49009, Nodule_GN7V-41195